Path2Models BMID000000141063: Pyrimidine metabolism
Organism: Mycoplasma capricolum subsp. capricolum (strain California kid / ATCC 27343 / NCTC 10154)
42 reactions and 26 genes.
The model assigns no subsystems; reactions are grouped by the KEGG pathway of their KEGG reaction, so a group may be only a fragment of its pathway. Arrows are two-way because the pipeline did not curate directions.

1. ATP:UMP phosphotransferase, EC 2.7.4.14, 2.7.4.22, 2.7.4.25, 2.7.4.4
   UDP + ADP <-> ATP + UMP(2-)  (intracellular)
   Genes: pyrH or cmk

2. UMP:diphosphate phospho-alpha-D-ribosyltransferase, EC 2.4.2.9
   uracil + 5-phosphoribosyl diphosphate <-> diphosphate(3-) + UMP(2-)  (intracellular)
   Genes: upp

3. UTP:RNA uridylyltransferase, EC 2.7.7.48, 2.7.7.52, 2.7.7.6
   diphosphate(3-) + A 3'-phosphopolynucleotide <-> UTP (3-) + A 3'-phosphopolynucleotide  (intracellular)
   Genes: rpoB or rpoC or rpoE or MCAP_RS03370

4. CTP:RNA cytidylyltransferase (DNA-directed), EC 2.7.7.48, 2.7.7.6
   A 3'-phosphopolynucleotide + CTP(3-) <-> diphosphate(3-) + A 3'-phosphopolynucleotide  (intracellular)
   Genes: rpoB or rpoC or rpoE or MCAP_RS03370

5. Deoxycytidine triphosphate:DNA deoxynucleotidyltransferase (DNA-directed), EC 2.7.7.7
   diphosphate(3-) + DNA <-> dCTP(3-) + DNA  (intracellular)
   Genes: MCAP_RS00040 or dnaX or MCAP_RS00080 or MCAP_RS00255 or MCAP_RS01720 or polA or dnaE or holA

6. dCTP:uridine 5'-phosphotransferase, EC 2.7.1.48
   2 H(+) + dCDP + UMP(2-) <-> uridine + dCTP(3-)  (intracellular)
   Genes: udk

7. dCTP:cytidine 5'-phosphotransferase, EC 2.7.1.48
   2 H(+) + CMP + dCDP <-> cytidine + dCTP(3-)  (intracellular)
   Genes: udk

8. ATP:cytidine 5'-phosphotransferase, EC 2.7.1.-, 2.7.1.48, 2.7.1.76
   H(+) + CMP + ADP <-> ATP + cytidine  (intracellular)
   Genes: udk

9. UTP:cytidine 5'-phosphotransferase, EC 2.7.1.48
   2 H(+) + UDP + CMP <-> UTP (3-) + cytidine  (intracellular)
   Genes: udk

10. GTP:cytidine 5'-phosphotransferase, EC 2.7.1.-, 2.7.1.48
   H(+) + cytidine + GTP <-> H(+) + GDP(2-) + CMP  (intracellular)
   Genes: udk

11. GTP:uridine 5'-phosphotransferase, EC 2.7.1.48
   H(+) + uridine + GTP <-> H(+) + GDP(2-) + UMP(2-)  (intracellular)
   Genes: udk

12. ATP:uridine 5'-phosphotransferase, EC 2.7.1.48
   H(+) + ADP + UMP(2-) <-> uridine + ATP  (intracellular)
   Genes: udk

13. UTP:uridine 5'-phosphotransferase, EC 2.7.1.48
   2 H(+) + UDP + UMP(2-) <-> UTP (3-) + uridine  (intracellular)
   Genes: udk

14. ITP:uridine 5'-phosphotransferase, EC 2.7.1.48
   2 H(+) + UMP(2-) + IDP <-> uridine + ITP(3-)  (intracellular)
   Genes: udk

15. ITP:cytidine 5'-phosphotransferase, EC 2.7.1.48
   2 H(+) + CMP + IDP <-> cytidine + ITP(3-)  (intracellular)
   Genes: udk

16. dATP:cytidine 5'-phosphotransferase, EC 2.7.1.48
   H(+) + CMP + dADP <-> dATP + cytidine  (intracellular)
   Genes: udk

17. dGTP:cytidine 5'-phosphotransferase, EC 2.7.1.48
   2 H(+) + CMP + dGDP <-> cytidine + dGTP(3-)  (intracellular)
   Genes: udk

18. dTTP:cytidine 5'-phosphotransferase, EC 2.7.1.48
   2 H(+) + dTDP + CMP <-> cytidine + dTTP(3-)  (intracellular)
   Genes: udk

19. dUTP:cytidine 5'-phosphotransferase, EC 2.7.1.48
   2 H(+) + CMP + dUDP <-> cytidine + dUTP(3-)  (intracellular)
   Genes: udk

20. Cytidine:orthophosphate alpha-D-ribosyltransferase, EC 2.4.2.2
   cytidine + phosphate <-> alpha-D-ribose 1-phosphate(2-) + cytosine  (intracellular)
   Genes: MCAP_RS03800

21. Cytidine ribohydrolase, EC 3.2.2.1, 3.2.2.3, 3.2.2.8
   H2O + cytidine <-> beta-D-ribose + cytosine  (intracellular)
   Genes: MCAP_RS03800

22. dUTP:uridine 5'-phosphotransferase, EC 2.7.1.48
   2 H(+) + dUDP + UMP(2-) <-> uridine + dUTP(3-)  (intracellular)
   Genes: udk

23. dUTP nucleotidohydrolase, EC 3.6.1.19, 3.6.1.23
   H2O + dUTP(3-) <-> H(+) + diphosphate(3-) + dUMP  (intracellular)
   Genes: rdgB

24. dCMP aminohydrolase, EC 3.5.4.12, 3.5.4.14
   H(+) + H2O + dCMP(2-) <-> NH4(+) + dUMP  (intracellular)
   Genes: MCAP_RS02005

25. ATP:dUMP phosphotransferase, EC 2.7.4.14, 2.7.4.22, 2.7.4.25, 2.7.4.4, 2.7.4.9, 2.7.4.-
   dUDP + ADP <-> dUMP + ATP  (intracellular)
   Genes: tmk

26. ATP:deoxyuridine 5'-phosphotransferase, EC 2.7.1.21, 2.7.1.76
   H(+) + dUMP + ADP <-> ATP + 2'-deoxyuridine  (intracellular)
   Genes: MCAP_RS00725

27. deoxyuridine:orthophosphate 2-deoxy-D-ribosyltransferase, EC 2.4.2.1, 2.4.2.2, 2.4.2.23, 2.4.2.4
   2'-deoxyuridine + phosphate <-> uracil + 2-deoxy-alpha-D-ribose 1-phosphate(2-)  (intracellular)
   Genes: MCAP_RS04255

28. UTP:ammonia ligase (ADP-forming), EC 6.3.4.2
   2 H(+) + CTP(3-) + ADP + phosphate <-> UTP (3-) + NH4(+) + ATP  (intracellular)
   Genes: MCAP_RS00675

29. UTP:L-glutamine amido-ligase (ADP-forming), EC 6.3.4.2
   2 H(+) + CTP(3-) + ADP + L-glutamate + phosphate <-> UTP (3-) + H2O + ATP + L-glutamine zwitterion  (intracellular)
   Genes: MCAP_RS00675

30. Uridine triphosphate pyrophosphohydrolase, EC 3.1.3.31, 3.1.4.1, 3.6.1.19, 3.6.1.23, 3.6.1.8, 3.6.1.9
   H(+) + diphosphate(3-) + UMP(2-) <-> UTP (3-) + H2O  (intracellular)
   Genes: rdgB

31. deoxythymidine triphosphate:DNA deoxynucleotidyltransferase (DNA-directed), EC 2.7.7.7
   diphosphate(3-) + DNA <-> dTTP(3-) + DNA  (intracellular)
   Genes: MCAP_RS00040 or dnaX or MCAP_RS00080 or MCAP_RS00255 or MCAP_RS01720 or polA or dnaE or holA

32. dTTP:uridine 5'-phosphotransferase, EC 2.7.1.48
   2 H(+) + dTDP + UMP(2-) <-> uridine + dTTP(3-)  (intracellular)
   Genes: udk

33. dATP:uridine 5'-phosphotransferase, EC 2.7.1.48
   H(+) + dADP + UMP(2-) <-> dATP + uridine  (intracellular)
   Genes: udk

34. dGTP:uridine 5'-phosphotransferase, EC 2.7.1.48
   2 H(+) + dGDP + UMP(2-) <-> uridine + dGTP(3-)  (intracellular)
   Genes: udk

35. ATP:CMP phosphotransferase, EC 2.7.4.14, 2.7.4.25, 2.7.4.3
   CDP + ADP <-> ATP + CMP  (intracellular)
   Genes: cmk

36. ATP:dTMP phosphotransferase, EC 2.7.4.12, 2.7.4.9
   dTDP + ADP <-> dTMP + ATP  (intracellular)
   Genes: tmk

37. ATP:thymidine 5'-phosphotransferase, EC 2.7.1.21
   H(+) + dTMP + ADP <-> ATP + thymidine  (intracellular)
   Genes: MCAP_RS00725

38. 2'-Deoxyuridine 5'-diphosphate:oxidized-thioredoxin 2'-oxidoreductase, EC 1.17.4.1
   thioredoxin + UDP <-> thioredoxin disulfide + H2O + dUDP  (intracellular)
   Genes: nrdF or nrdE

39. NADPH:oxidized-thioredoxin oxidoreductase, EC 1.6.4.5, 1.8.1.9
   H(+) + thioredoxin disulfide + NADPH <-> thioredoxin + NADP(+)  (intracellular)
   Genes: trxB

40. 2'-Deoxycytidine diphosphate:oxidized-thioredoxin 2'-oxidoreductase, EC 1.17.4.1
   thioredoxin + CDP <-> thioredoxin disulfide + H2O + dCDP  (intracellular)
   Genes: nrdF or nrdE

41. ATP:dCMP phosphotransferase, EC 2.7.4.14, 2.7.4.25, 2.7.4.-
   dCDP + ADP <-> dCMP(2-) + ATP  (intracellular)
   Genes: cmk

42. dCDP nucleotidohydrolase, EC 3.6.1.12, 3.6.1.15, 3.6.1.19, 3.6.1.6, 3.6.1.9
   H2O + dCDP <-> H(+) + dCMP(2-) + phosphate  (intracellular)
   Genes: cmk

Genes: nrdF, nrdE, pyrH, cmk, rpoB, rpoC, rpoE, MCAP_RS03370, MCAP_RS00675, upp, udk, MCAP_RS03800, trxB, MCAP_RS00040, dnaX, MCAP_RS00080, MCAP_RS00255, MCAP_RS01720, polA, dnaE, holA, MCAP_RS02005, tmk, MCAP_RS00725, MCAP_RS04255, rdgB